One subsystem of Path2Models BMID000000141257, a genome-scale metabolic model of Bacillus thuringiensis (strain BMB171): 26 reactions and 32 genes.
The model assigns no subsystems; reactions are grouped by the KEGG pathway of their KEGG reaction, so a group may be only a fragment of its pathway. Arrows are two-way because the pipeline did not curate directions.

- H2O + crotonoyl-CoA(4-) ⇌ (S)-3-hydroxybutanoyl-CoA(4-) in the intracellular. (S)-3-Hydroxybutanoyl-CoA hydro-lyase (EC 4.2.1.-, 4.2.1.116, 4.2.1.17, 4.2.1.55), encoded by BMB171_C4170 or MetaCyc_GJBQ_887_MONOMER or MetaCyc_GJBQ_1269_MONOMER or MetaCyc_GJBQ_2176_MONOMER or MetaCyc_GJBQ_2361_MONOMER or MetaCyc_GJBQ_4289_MONOMER or MetaCyc_GJBQ_4757_MONOMER.
- H(+) + NADH(2-) + acetoacetyl-CoA(4-) ⇌ (S)-3-hydroxybutanoyl-CoA(4-) + NAD(+) in the intracellular. (S)-3-Hydroxybutanoyl-CoA:NAD+ oxidoreductase (EC 1.1.1.157, 1.1.1.211, 1.1.1.35), encoded by BMB171_C4613 or BMB171_C4939.
- CoA + 2-oxoadipate(2-) + NAD(+) ⇌ NADH(2-) + CO(2) + glutaryl-CoA(5-) in the intracellular. 2-oxoadipate dehydrogenase complex (EC 1.2.1.52, 1.2.4.2, 1.8.1.4, 2.3.1.61), encoded by BMB171_C1110.
- H(+) + 3-(indol-3-yl)pyruvate ⇌ CO(2) + indole-3-acetaldehyde in the intracellular. 3-(indol-3-yl)pyruvate carboxy-lyase [(2-indol-3-yl)acetaldehyde-forming] (EC 4.1.1.43, 4.1.1.74), encoded by BMB171_C2188.
- H2O + indole-3-acetaldehyde + NAD(+) ⇌ 2 H(+) + NADH(2-) + indole-3-acetate in the intracellular. Indole-3-acetaldehyde:NAD+ oxidoreductase (EC 1.2.1.3), encoded by BMB171_C1129 or BMB171_C2534 or BMB171_C3229.
- H2O + indole-3-acetamide ⇌ NH4(+) + indole-3-acetate in the intracellular. Indole-3-acetamide amidohydrolase (EC 3.5.1.4), encoded by BMB171_C1710 or BMB171_C1841 or MetaCyc_GJBQ_1526_MONOMER or MetaCyc_GJBQ_1954_MONOMER.
- H(+) + indole-3-acetonitrile + 2 H2O ⇌ H(+) + NH4(+) + indole-3-acetate in the intracellular. 3-Indoleacetonitrile aminohydrolase (EC 3.5.5.1), encoded by MetaCyc_GJBQ_3814_MONOMER.
- H2O + 5-hydroxykynurenamine + dioxygen ⇌ NH4(+) + H2O + hydrogen peroxide + quinoline-4,6-diol in the intracellular. 5-Hydroxykynurenamine:oxygen oxidoreductase(deaminating)(flavin-containing) (EC 1.4.3.4), encoded by BMB171_C1713 or BMB171_C1799.
- dioxygen + 3-Hydroxykynurenamine ⇌ NH4(+) + hydrogen peroxide + quinoline-4,8-diol in the intracellular. 3-Hydroxykynurenamine:oxygen oxidoreductase(deaminating)(flavin-containing) (EC 1.4.3.4), encoded by BMB171_C1713 or BMB171_C1799.
- H(+) + H2O + serotonin + dioxygen ⇌ H(+) + (5-hydroxyindol-3-yl)acetaldehyde + NH4(+) + hydrogen peroxide in the intracellular. 5-Hydroxytryptamine:oxygen oxidoreductase(deaminating)(flavin-containing) (EC 1.4.3.21, 1.4.3.22, 1.4.3.4), encoded by BMB171_C1713 or BMB171_C1799.
- 2 H(+) + NADH(2-) + (5-hydroxyindol-3-yl)acetate ⇌ (5-hydroxyindol-3-yl)acetaldehyde + H2O + NAD(+) in the intracellular. 5-Hydroxyindoleacetaldehyde:NAD+ oxidoreductase (EC 1.2.1.3), encoded by BMB171_C1129 or BMB171_C2534 or BMB171_C3229.
- H(+) + (5-hydroxyindol-3-yl)acetate + hydrogen peroxide ⇌ (5-hydroxyindol-3-yl)acetaldehyde + H2O + dioxygen in the intracellular. 5-hydroxyindoleacetaldehyde:oxygen oxidoreductase (EC 1.2.3.1), encoded by BMB171_C1129 or BMB171_C2534 or BMB171_C3229.
- 2 H(+) + 2 hydrogen peroxide + 2 superoxide + Cinnavalininate ⇌ 2 3-hydroxyanthranilate + 4 dioxygen in the intracellular. R02670 (EC 1.11.1.21, 1.11.1.6), encoded by BMB171_C0741 or BMB171_C1016 or BMB171_C2704.
- H2O + 3-hydroxy-L-kynurenine zwitterion ⇌ H(+) + L-alanine zwitterion + 3-hydroxyanthranilate in the intracellular. 3-Hydroxy-L-kynurenine hydrolase (EC 3.7.1.3), encoded by BMB171_C2470 or MetaCyc_GJBQ_2585_MONOMER.
- H(+) + cis,cis-2-amino-3-(3-oxoprop-1-enyl)but-2-enedioate ⇌ 3-hydroxyanthranilate + dioxygen in the intracellular. 3-Hydroxyanthranilate:oxygen 3,4-oxidoreductase (decyclizing) (EC 1.13.11.6), no gene assigned.
- H2O + an oxidized flavoprotein + 6-hydroxymelatonin ⇌ melatonin + a reduced flavoprotein + dioxygen in the intracellular. substrate,reduced-flaboprotein:oxygen oxidoreductase (RH-hydroxylating or -epoxidizing) (EC 1.14.14.1), encoded by BMB171_C2898.
- dioxygen + L-tryptophan zwitterion ⇌ N-formyl-L-kynurenine zwitterion in the intracellular. L-tryptophan:oxygen 2,3-oxidoreductase (decyclizing) (EC 1.13.11.11, 1.13.11.52), encoded by BMB171_C2468.
- H(+) + L-kynurenine zwitterion + formate ⇌ N-formyl-L-kynurenine zwitterion + H2O in the intracellular. N-Formyl-L-kynurenine amidohydrolase (EC 3.5.1.9), encoded by BMB171_C2469.
- H(+) + N-formylanthranilate + L-alanine zwitterion ⇌ N-formyl-L-kynurenine zwitterion + H2O in the intracellular. Formylkynurenine hydrolase (EC 3.7.1.3), encoded by BMB171_C2470.
- H(+) + H2O + dioxygen + tryptaminium ⇌ H(+) + NH4(+) + hydrogen peroxide + indole-3-acetaldehyde in the intracellular. Tryptamine:oxygen oxidoreductase(deaminating) (EC 1.4.3.21, 1.4.3.22, 1.4.3.4), encoded by BMB171_C1713 or BMB171_C1799.
- H2O + NADP(+) + 3-hydroxy-L-kynurenine zwitterion ⇌ H(+) + L-kynurenine zwitterion + dioxygen + NADPH in the intracellular. L-Kynurenine,NADPH:oxygen oxidoreductase (3-hydroxylating) (EC 1.14.13.9), no gene assigned.
- H2O + L-kynurenine zwitterion ⇌ H(+) + anthranilate + L-alanine zwitterion in the intracellular. L-Kynurenine hydrolase (EC 3.7.1.3), encoded by BMB171_C2470 or MetaCyc_GJBQ_2585_MONOMER.
- H2O + N-formylanthranilate ⇌ H(+) + anthranilate + formate in the intracellular. N-Formylanthranilate amidohydrolase (EC 3.5.1.9), encoded by BMB171_C2469.
- H2O + 5-hydroxy-N-formylkynurenine ⇌ H(+) + 5-hydroxy-L-kynurenine + formate in the intracellular. Aryl-formylamine amidohydrolase (EC 3.5.1.9), encoded by BMB171_C2469.
- CoA + acetoacetyl-CoA(4-) ⇌ 2 acetyl-CoA(4-) in the intracellular. Acetyl-CoA:acetyl-CoA C-acetyltransferase (EC 2.3.1.16, 2.3.1.9), encoded by BMB171_C3300 or BMB171_C3687 or BMB171_C4940.
- H2O + quinolinate(2-) ⇌ cis,cis-2-amino-3-(3-oxoprop-1-enyl)but-2-enedioate in the intracellular. R04293, no gene assigned.

Genes: BMB171_C4613, BMB171_C4939, BMB171_C4170, MetaCyc_GJBQ_887_MONOMER, MetaCyc_GJBQ_1269_MONOMER, MetaCyc_GJBQ_2176_MONOMER, MetaCyc_GJBQ_2361_MONOMER, MetaCyc_GJBQ_4289_MONOMER, MetaCyc_GJBQ_4757_MONOMER, BMB171_C3300, BMB171_C3687, BMB171_C4940, BMB171_C0741, BMB171_C1016, BMB171_C2704, BMB171_C2188, BMB171_C2898, BMB171_C1713, BMB171_C1799, BMB171_C2469, BMB171_C1110, BMB171_C2470, MetaCyc_GJBQ_2585_MONOMER, BMB171_C2468, BMB171_C1129, BMB171_C2534, BMB171_C3229, BMB171_C1710, BMB171_C1841, MetaCyc_GJBQ_1526_MONOMER, MetaCyc_GJBQ_1954_MONOMER, MetaCyc_GJBQ_3814_MONOMER

Subsystem: Tryptophan metabolism